Redox Metabolism in an organism or community that the file does not name
Subsystem of model_1 (rafaefarrukh/BSc_Thesis), a genome-scale metabolic model of an organism or community that the file does not name. It holds 4 reactions and 5 genes.
The model file names no subsystems; reactions are grouped by the subsystem or pathway that their identifiers have in BiGG, VMH, KEGG or MetaCyc, so a group may be only a fragment of its pathway.

1. Aldehyde dehydrogenase  formaldehyde  NAD, EC 1.2.1.46
   Formaldehyde + H2O + Nicotinamide adenine dinucleotide => Formate + 2 H+ + Nicotinamide adenine dinucleotide - reduced  (cytosol)
   Genes: BHNFPM_00526 or BHNFPM_00823 or BHNFPM_01082

2. MYCTR
   2 Mycothiol (reduced) + Nicotinamide adenine dinucleotide phosphate <=> H+ + Mycothiol (oxidized - dimer) + Nicotinamide adenine dinucleotide phosphate - reduced  (cytosol)
   Genes: BHNFPM_00322

3. MYCTR2
   Oxidized glutathione + 2 Mycothiol (reduced) => 2 Reduced glutathione + Mycothiol (oxidized - dimer)  (cytosol)
   Genes: BHNFPM_00322

4. Nitronate Monooxygenase
   Ethanolamine + Reduced FMN + O2 => Acetaldehyde + FMN C17H19N4O9P + 6 H+ + Nitrite  (cytosol)
   Genes: BHNFPM_02402

Genes: BHNFPM_00526, BHNFPM_00823, BHNFPM_01082, BHNFPM_00322, BHNFPM_02402